Phenylalanine metabolism in Lachnoclostridium nov ERR1022392
Subsystem of AGORA2 Lachnoclostridium nov ERR1022392, a genome-scale metabolic model of Lachnoclostridium nov ERR1022392, version 2.01. It holds 10 reactions and 14 genes.
Reactions are grouped by the subsystem they have in other AGORA2 strains.

- D-Erythrose 4-phosphate + Water + Phosphoenolpyruvate → 2-Dehydro-3-deoxy-D-arabino-heptonate 7-phosphate + hydrogenphosphate in the cytoplasm. 3-deoxy-D-arabino-heptulosonate 7-phosphate synthetase (EC 4.1.2.15), encoded by ERR1022392.contigs.RAST.CDS.707 and ERR1022392.contigs.RAST.CDS.3655 and unknown gene. MetaNetX MNXR1486.
- 2-Dehydro-3-deoxy-D-arabino-heptonate 7-phosphate → 3-Dehydroquinate + hydrogenphosphate in the cytoplasm. 3-dehydroquinate synthase (EC 4.2.3.4), encoded by ERR1022392.contigs.RAST.CDS.708. MetaNetX MNXR1594.
- 3-Dehydroquinate → 3-Dehydroshikimate + Water in the cytoplasm. 3-dehydroquinate dehydratase, irreversible (EC 4.2.1.10), encoded by ERR1022392.contigs.RAST.CDS.341 or ERR1022392.contigs.RAST.CDS.3076. MetaNetX MNXR55233.
- 3-Dehydroshikimate + proton + Nicotinamide adenine dinucleotide phosphate - reduced ⇌ Nicotinamide adenine dinucleotide phosphate + Shikimate in the cytoplasm. shikimate dehydrogenase (EC 1.1.1.25), encoded by ERR1022392.contigs.RAST.CDS.709 or ERR1022392.contigs.RAST.CDS.3391. MetaNetX MNXR55917.
- ATP + Shikimate → ADP + proton + Shikimate 5-phosphate in the cytoplasm. shikimate kinase (EC 2.7.1.71), encoded by ERR1022392.contigs.RAST.CDS.2521 or ERR1022392.contigs.RAST.CDS.5480. MetaNetX MNXR4842.
- Phosphoenolpyruvate + Shikimate 5-phosphate ⇌ 5-O-(1-Carboxyvinyl)-3-phosphoshikimate + hydrogenphosphate in the cytoplasm. 3-phosphoshikimate 1-carboxyvinyltransferase (EC 2.5.1.19), encoded by ERR1022392.contigs.RAST.CDS.1057. MetaNetX MNXR4464.
- 5-O-(1-Carboxyvinyl)-3-phosphoshikimate → chorismate + hydrogenphosphate in the cytoplasm. chorismate synthase (EC 4.2.3.5), encoded by ERR1022392.contigs.RAST.CDS.1940. MetaNetX MNXR1160.
- L-Arogenate + Oxaloacetate ⇌ L-aspartate + Prephenate in the cytoplasm. L-arogenate:2-oxoglutarate aminotransferase (EC 2.6.1.57), encoded by ERR1022392.contigs.RAST.CDS.1166. MetaNetX MNXR8691.
- proton + Prephenate → Carbon dioxide + Water + keto-phenylpyruvate in the cytoplasm. prephenate dehydratase (EC 4.2.1.51), encoded by ERR1022392.contigs.RAST.CDS.3647. MetaNetX MNXR4404.
- 2-Oxoglutarate + L-phenylalanine ⇌ L-glutamate + keto-phenylpyruvate in the cytoplasm. Phenylalanine Transaminase (EC 2.6.1.1, 2.6.1.42, 2.6.1.5, 2.6.1.57, 2.6.1.58, 2.6.1.9), encoded by ERR1022392.contigs.RAST.CDS.1166 or (unknown gene and ERR1022392.contigs.RAST.CDS.1167). Rhea 25155; KEGG R00694; MetaNetX MNXR102631.